SRR9220801.asm1 (Gibbons-Lab/2021_microbiome_course_data): Transport, Outer Membrane
Organism: an organism or community that the file does not name
87 reactions and 27 genes.
The model file names no subsystems; reactions are grouped by the subsystem or pathway that their identifiers have in BiGG, VMH, KEGG or MetaCyc, so a group may be only a fragment of its pathway.

1. 1,4-alpha-D-glucan transport via diffusion (extracellular to periplasm) irreversible (14GLUCANtexi), EC 2.4.1.161
   1,4-alpha-D-glucan [extracellular space] → 1,4-alpha-D-glucan [periplasm]
   Genes: k141_258_12

2. 2 5 diketo D gluconate transport via diffusion  extracellular to periplasm (25DKGLCNtex)
   2,5-diketo-D-gluconate [extracellular space] ⇌ 2,5-diketo-D-gluconate [periplasm]

3. 3-methylbutanoic acid transport via diffusion (extracellular to periplasm) (3MBtex)
   3-Methylbutanoic acid [extracellular space] ⇌ 3-Methylbutanoic acid [periplasm]

4. 3OXOADPt LPAREN ex RPAREN (3OXOADPt_ex)
   3-Oxoadipate [extracellular space] ⇌ 3-Oxoadipate [periplasm]

5. P-aminobenzoyl glutamate transport via diffusion (extracellular to periplasm) (4ABZGLUtex)
   4-aminobenzoyl-glutamate [extracellular space] ⇌ 4-aminobenzoyl-glutamate [periplasm]
   Genes: k141_115_25 or k141_151_21 or k141_267_1 or k141_299_20

6. 6 acetylthiohexanoic acid transport via diffusion  extracellular to periplasm (6ATHAtexi)
   6 acetylthiohexanoic acid [extracellular space] → 6 acetylthiohexanoic acid [periplasm]

7. N-acetylneuraminate transport via diffusion (extracellular to periplasm) (ACNAMtex)
   N-Acetylneuraminate [extracellular space] ⇌ N-Acetylneuraminate [periplasm]
   Genes: k141_115_25 or k141_151_21 or k141_234_1

8. Adenosine transport via diffusion (extracellular to periplasm) (ADNtex)
   Adenosine [extracellular space] ⇌ Adenosine [periplasm]
   Genes: k141_291_2

9. Ai2 transport, outer membrane (AI2tex)
   (2R,4S)-2-methyl-2,3,3,4-tetrahydroxytetrahydrofuran [extracellular space] ⇌ (2R,4S)-2-methyl-2,3,3,4-tetrahydroxytetrahydrofuran [periplasm]
   Genes: k141_115_25 or k141_151_21 or k141_267_1 or k141_299_20

10. L Alaninylhistidine transport via diffusion  extracellular to periplasm (ALAHIStex)
   L alaninylhistidine [extracellular space] ⇌ L alaninylhistidine [periplasm]

11. L Alaninylleucine transport via diffusion  extracellular to periplasm (ALALEUtex)
   L alaninylleucine [extracellular space] ⇌ L alaninylleucine [periplasm]

12. L Alaninylthreonine transport via diffusion  extracellular to periplasm (ALATHRtex)
   L alaninylthreonine [extracellular space] ⇌ L alaninylthreonine [periplasm]

13. L Alaninyltryptophan transport via diffusion  extracellular to periplasm (ALATRPtex)
   L alaninyltryptophan [extracellular space] ⇌ L alaninyltryptophan [periplasm]

14. Ampicilin transport  extracellular (APCtex)
   Ampicillin [extracellular space] ⇌ Ampicillin [periplasm]

15. Arsenate transporter (extracellular to periplasm) (ASO4tex)
   Arsenate [extracellular space] ⇌ Arsenate [periplasm]

16. Benzoate transport via diffusion (extracellular to periplasm) (BZtex)
   Benzoate [extracellular space] ⇌ Benzoate [periplasm]

17. L Carnosine transport via diffusion  extracellular to periplasm (CARNtex)
   L-Carnosine [extracellular space] ⇌ L-Carnosine [periplasm]

18. Chloramphenicol transport via TolC system (CMtpp)
   Chloramphenicol [periplasm] + H+ [periplasm] → Chloramphenicol [extracellular space] + H+ [cytosol]
   Genes: (k141_138_11 and k141_292_17 and k141_35_41) or (k141_188_10 and k141_292_17 and k141_292_18) or (k141_292_17 and k141_292_18 and k141_35_41) or (k141_44_28 and k141_44_29 and k141_44_30)

19. Co transport via diffusion (extracellular to periplasm) (COt_1)
   Carbon monoxide [extracellular space] ⇌ Carbon monoxide [periplasm]
   Genes: none (spontaneous)

20. Coprogen transport via ton system (extracellular) (CPGNtonex)
   Coprogen [extracellular space] + H+ [periplasm] → Coprogen [periplasm] + H+ [cytosol]
   Genes: (k141_123_18 and k141_123_19 and k141_186_8) or (k141_123_18 and k141_123_19 and k141_186_8 and k141_245_43)

21. Creatine transport via diffusion  extracellular to periplasm (CREATtex)
   Creatine cytosol [extracellular space] ⇌ Creatine cytosol [periplasm]

22. Cupper transport via ton system  extracellular (CU2tonex)
   Copper [extracellular space] + H+ [periplasm] → Copper [periplasm] + H+ [cytosol]
   Genes: k141_123_18 and k141_123_19

23. Deoxyadenosine transport via diffusion (extracellular to periplasm) (DADNtex)
   Deoxyadenosine [extracellular space] ⇌ Deoxyadenosine [periplasm]
   Genes: k141_291_2

24. Deoxycytidine transport via diffusion (extracellular to periplasm) (DCYTtex)
   Deoxycytidine [extracellular space] ⇌ Deoxycytidine [periplasm]
   Genes: k141_291_2

25. Fatty acid (dodecanoate) transport via facilitated irreversible diffusion (extracellular to periplasm) (DDCAtexi)
   Dodecanoate (n-C12:0) [extracellular space] → Dodecanoate (n-C12:0) [periplasm]
   Genes: k141_109_71

26. D ornithine transport via diffusion  extracellular to periplasm (DORNtex)
   D-Ornithine [extracellular space] ⇌ D-Ornithine [periplasm]

27. Doxorubicin transport via TolC system (DOXRBCNtpp)
   Doxorubicin [periplasm] + H+ [periplasm] → Doxorubicin [extracellular space] + H+ [cytosol]
   Genes: (k141_138_11 and k141_292_17 and k141_35_41) or (k141_292_17 and k141_292_18 and k141_35_41)

28. Deoxyuridine transport via diffusion (extracellular to periplasm) (DURItex)
   Deoxyuridine [extracellular space] ⇌ Deoxyuridine [periplasm]
   Genes: k141_291_2

29. D valine transport via diffusion  extracellular to periplasm (DVALtex)
   D Valine [extracellular space] ⇌ D Valine [periplasm]

30. FAD transport, outer membrane (FADtex)
   Flavin adenine dinucleotide oxidized [periplasm] ⇌ Flavin adenine dinucleotide oxidized [extracellular space]
   Genes: k141_115_25 or k141_151_21 or k141_267_1 or k141_299_20

31. Ferric-dicitrate transport via ton system (extracellular) (FE3DCITtonex)
   Fe(III)dicitrate [extracellular space] + H+ [periplasm] → Fe(III)dicitrate [periplasm] + H+ [cytosol]
   Genes: (k141_123_18 and k141_123_19 and k141_92_3) or (k141_123_18 and k141_123_19 and k141_186_8 and k141_75_73) or (k141_123_18 and k141_123_19 and k141_186_8 and k141_92_3)

32. Ferric 2,3-dihydroxybenzoylserine transport via ton system (extracellular) (FE3DHBZStonex)
   Ferric 2,3-dihydroxybenzoylserine [extracellular space] + H+ [periplasm] → Ferric 2,3-dihydroxybenzoylserine [periplasm] + H+ [cytosol]
   Genes: (k141_123_18 and k141_123_19 and k141_186_8) or (k141_123_18 and k141_123_19 and k141_125_77 and k141_186_8) or (k141_123_18 and k141_123_19 and k141_186_8 and k141_218_22)

33. Fe(III)hydroxamine transport via ton system (extracellular) (FE3HOXtonex)
   Fe(III)hydroxamate [extracellular space] + H+ [periplasm] → Fe(III)hydroxamate [periplasm] + H+ [cytosol]
   Genes: (k141_123_18 and k141_123_19 and k141_186_8) or (k141_123_18 and k141_123_19 and k141_186_8 and k141_33_17)

34. Fe-enterobactin transport via ton system (extracellular) (FEENTERtonex)
   Fe-enterobactin [extracellular space] + H+ [periplasm] → Fe-enterobactin [periplasm] + H+ [cytosol]
   Genes: (k141_123_18 and k141_123_19 and k141_186_8) or (k141_123_18 and k141_123_19 and k141_216_45) or (k141_123_18 and k141_123_19 and k141_186_8 and k141_216_45)

35. Ferroxamine transport via ton system (extracellular) (FEOXAMtonex)
   Generic ferrioxamine-Fe-III [extracellular space] + H+ [periplasm] → Generic ferrioxamine-Fe-III [periplasm] + H+ [cytosol]
   Genes: (k141_123_18 and k141_123_19 and k141_186_8) or (k141_123_18 and k141_123_19 and k141_33_17) or (k141_123_18 and k141_123_19 and k141_186_8 and k141_33_17)

36. FMN transport, outer membrane (FMNtex)
   FMN C17H19N4O9P [periplasm] ⇌ FMN C17H19N4O9P [extracellular space]
   Genes: k141_115_25 or k141_151_21 or k141_267_1 or k141_299_20

37. Fusidic acid transport via TolC system (FUSAtpp)
   Fusidic acid [periplasm] + H+ [periplasm] → Fusidic acid [extracellular space] + H+ [cytosol]
   Genes: (k141_138_11 and k141_292_17 and k141_35_41) or (k141_292_17 and k141_292_18 and k141_35_41)

38. L Glycinylglutamine transport via diffusion  extracellular to periplasm (GLYGLNtex)
   L glycinylglutamine [extracellular space] ⇌ L glycinylglutamine [periplasm]

39. L Histidinylglycine transport via diffusion  extracellular to periplasm (GLYGLUtex)
   L glycinylglutamate [extracellular space] ⇌ L glycinylglutamate [periplasm]

40. L Glycinylglycine transport via diffusion  extracellular to periplasm (GLYGLYtex)
   Glycylglycine [extracellular space] ⇌ Glycylglycine [periplasm]

41. L Glycinylmethionine transport via diffusion  extracellular to periplasm (GLYMETtex)
   L Glycinylmethionine [extracellular space] ⇌ L Glycinylmethionine [periplasm]

42. L GlyPhe transport via diffusion  extracellular to periplasm (GLYPHEtex)
   Glycylphenylalanine [extracellular space] ⇌ Glycylphenylalanine [periplasm]

43. L Glycinylserine transport via diffusion  extracellular to periplasm (GLYSERtex)
   L glycinylserine [extracellular space] ⇌ L glycinylserine [periplasm]

44. Guanine transport via diffusion (extracellular to periplasm) (GUAtex)
   Guanine [extracellular space] ⇌ Guanine [periplasm]
   Genes: k141_291_2

45. S 3 Hydroxyacetylthio acid transport diffusion C40  extracellularperiplasm (HAT40tex)
   3 Hydroxy 4 acetylthiobutanoic acid [periplasm] ⇌ 3 Hydroxy 4 acetylthiobutanoic acid [extracellular space]

46. Hexadecanoate transport via facilitated irreversible diffusion (extracellular to periplasm) (HDCAtexi)
   Hexadecanoate (n-C16:0) [extracellular space] → Hexadecanoate (n-C16:0) [periplasm]
   Genes: k141_109_71

47. Hexadecenoate transport via facilitated irreversible diffusion (extracellular to periplasm) (HDCEAtexi)
   Hexadecenoate (n-C16:1) [extracellular space] → Hexadecenoate (n-C16:1) [periplasm]
   Genes: k141_109_71

48. L Histidinylglycine transport via diffusion  extracellular to periplasm (HISGLYtex)
   L histidinylglycine [extracellular space] ⇌ L histidinylglycine [periplasm]

49. L Histidinylhistidine transport via diffusion  extracellular to periplasm (HISHIStex)
   L histidinylhistidine [extracellular space] ⇌ L histidinylhistidine [periplasm]

50. 4-hydroxyphenylacetate transport via diffusion (extracellular to periplasm) (HPAtex)
   4-Hydroxyphenylacetate [extracellular space] ⇌ 4-Hydroxyphenylacetate [periplasm]
   Genes: k141_115_25 or k141_151_21 or k141_267_1 or k141_299_20

51. Heptanoate transport via diffusion  extracellular to periplasm (HPAtexi)
   Heptanoate [extracellular space] → Heptanoate [periplasm]

52. Indole 3 acetate transport  exterior (IND3ACtex)
   Indole 3 acetate [periplasm] ⇌ Indole 3 acetate [extracellular space]

53. Inosine transport via diffusion (extracellular to periplasm) (INStex)
   Inosine [extracellular space] ⇌ Inosine [periplasm]
   Genes: k141_291_2

54. Leucylleucine transport via diffusion  extracellular to periplasm (LEULEUtex)
   Leucylleucine [extracellular space] ⇌ Leucylleucine [periplasm]

55. Linoleic acid  n C182  transport periplasm (LNLCtexi)
   Linoleic acid (all cis C18:2) n-6 [extracellular space] → Linoleic acid (all cis C18:2) n-6 [periplasm]

56. Maltohexaose transport via diffusion (extracellular to periplasm) irreversible (MALTHXtexi)
   Maltohexaose [extracellular space] → Maltohexaose [periplasm]
   Genes: k141_258_12

57. MaltopentaoseMaltotriose transport via diffusion (extracellular to periplasm) irreversible (MALTPTtexi)
   Maltopentaose [extracellular space] → Maltopentaose [periplasm]
   Genes: k141_258_12

58. Maltotriose transport via diffusion (extracellular to periplasm) irreversible (MALTTRtexi)
   Maltotriose [extracellular space] → Maltotriose [periplasm]
   Genes: k141_258_12

59. MaltotetraoseMaltotriose transport via diffusion (extracellular to periplasm) irreversible (MALTTTRtexi)
   Maltotetraose [extracellular space] → Maltotetraose [periplasm]
   Genes: k141_258_12

60. MaltoseMaltotriose transport via diffusion (extracellular to periplasm) irreversible (MALTtexi)
   Maltose [extracellular space] → Maltose [periplasm]
   Genes: k141_258_12

61. 1-O-methyl-Beta-D-glucuronate via diffusion (extracellular) (METGLCURtex)
   1-O-methyl-Beta-D-glucuronate [extracellular space] ⇌ 1-O-methyl-Beta-D-glucuronate [periplasm]
   Genes: k141_115_25 or k141_151_21 or k141_267_1 or k141_299_20

62. Myo-inositol phosphate transport via diffusion (extracellular to periplasm) (MINOHPtexi)
   Myo-Inositol hexakisphosphate [extracellular space] → Myo-Inositol hexakisphosphate [periplasm]

63. M xylene  outer membrane porin transport (M_Xylt1)
   M-Xylene [extracellular space] ⇌ M-Xylene [periplasm]

64. Nonanoate transport via diffusion  extracellular to periplasm (NONAtexi)
   Nonanoate [extracellular space] → Nonanoate [periplasm]

65. Octadecanoate transport via facilitated irreversible diffusion (extracellular to periplasm) (OCDCAtexi)
   Octadecanoate (n-C18:0) [extracellular space] → Octadecanoate (n-C18:0) [periplasm]
   Genes: k141_109_71

66. Octadecenoate (n-C18:1) transport via facilitated irreversible diffusion (extracellular to periplasm) (OCDCEAtexi)
   Octadecenoate (n-C18:1) [extracellular space] → Octadecenoate (n-C18:1) [periplasm]
   Genes: k141_109_71

67. Pentasulfonate transport via diffusion  extracellular to periplasm (PENTSOtex)
   Pentanesulfonate [extracellular space] ⇌ Pentanesulfonate [periplasm]

68. 1  Phenyldecanoic acid transport via diffusion  extracellular to periplasm (PHEDCAtexi)
   10 Phenyldecanoic acid [extracellular space] → 10 Phenyldecanoic acid [periplasm]

69. 7 Phenylheptanoic acid transport via diffusion  extracellular to periplasm (PHEHPAtexi)
   7 Phenylheptanoic acid [extracellular space] → 7 Phenylheptanoic acid [periplasm]

70. 6 Phenylhexanoic transport via diffusion  extracellular to periplasm (PHEHXAtexi)
   6 Phenylhexanoic acid [extracellular space] → 6 Phenylhexanoic acid [periplasm]

71. Heme ton dependend transport system  extracellular to periplasm (PHEMEtonex)
   H+ [periplasm] + Protoheme [extracellular space] → H+ [cytosol] + Protoheme [periplasm]
   Genes: k141_123_18 and k141_123_19 and k141_142_5

72. 9 Phenylnonanoic acid transport via diffusion  extracellular to periplasm (PHENONAtexi)
   9 Phenylnonanoic acid [extracellular space] → 9 Phenylnonanoic acid [periplasm]

73. 8 Phenyloctanoic acid transport via diffusion  extracellular to periplasm (PHEOCTAtexi)
   8 Phenyloctanoic acid [extracellular space] → 8 Phenyloctanoic acid [periplasm]

74. 5 Phenylvaleric acid transport via diffusion  extracellular to periplasm (PHEPTtexi)
   5 phenylvaleric acid [extracellular space] → 5 phenylvaleric acid [periplasm]

75. Pentanoate transport via diffusion (extracellular to periplasm) (PTAtex)
   Pentanoate [extracellular space] ⇌ Pentanoate [periplasm]

76. 6E  Octadec 6 enoic acid transport via facilitated irreversible diffusion  extracellular to periplasm (PTSLAtexi)
   Petroselaidic acid [extracellular space] → Petroselaidic acid [periplasm]

77. P xylene  outer membrane porin transport (P_Xylt1)
   P-methyltoluene [extracellular space] ⇌ P-methyltoluene [periplasm]

78. Salmochelin S4 Fe III transport via ton system extracellular (SALCHS4FEtonex)
   H+ [periplasm] + Salmochelin-S4-Fe-III [extracellular space] → H+ [cytosol] + Salmochelin-S4-Fe-III [periplasm]
   Genes: (k141_123_18 and k141_123_19 and k141_186_8 and k141_216_45) or (k141_123_18 and k141_123_19 and k141_186_8 and k141_218_22)

79. Siroheme ton dependend transport system  extracellular to periplasm (SHEMEtonex)
   H+ [periplasm] + Siroheme [extracellular space] → H+ [cytosol] + Siroheme [periplasm]
   Genes: k141_123_18 and k141_123_19 and k141_142_5

80. Trinitrotoluene transport via diffusion  extracellular to periplasm  irreversible (TNTtex)
   2 4 6 Trinitrotoluene [extracellular space] → 2 4 6 Trinitrotoluene [periplasm]

81. Tetradecanoate transport via facilitated irreversible diffusion (extracellular to periplasm) (TTDCAtexi)
   Tetradecanoate (n-C14:0) [extracellular space] → Tetradecanoate (n-C14:0) [periplasm]
   Genes: k141_109_71

82. Tetradecenoate transport via facilitated irreversible diffusion (extracellular to periplasm) (TTDCEAtexi)
   Tetradecenoate (n-C14:1) [extracellular space] → Tetradecenoate (n-C14:1) [periplasm]
   Genes: k141_109_71

83. Tetracycline transport via TolC system (TTRCYCtpp)
   H+ [periplasm] + Tetracycline [periplasm] → H+ [cytosol] + Tetracycline [extracellular space]
   Genes: (k141_138_11 and k141_292_17 and k141_35_41) or (k141_188_10 and k141_292_17 and k141_292_18) or (k141_292_17 and k141_292_18 and k141_35_41) or (k141_44_28 and k141_44_29 and k141_44_30)

84. Uridine transport via diffusion (extracellular to periplasm) (URItex)
   Uridine [extracellular space] ⇌ Uridine [periplasm]
   Genes: k141_291_2

85. Vacenic acid  transport via  extracellular to periplasm (VACCtex)
   Vaccenic acid [extracellular space] → Vaccenic acid [periplasm]

86. Novobiocin transport via diffusion (extracellular to periplasm) (NOVBCNtex)
   Novobiocin [extracellular space] ⇌ Novobiocin [periplasm]
   Genes: none (spontaneous)

87. Novobiocin transport via TolC system (NOVBCNtpp)
   H+ [periplasm] + Novobiocin [periplasm] → H+ [cytosol] + Novobiocin [extracellular space]
   Genes: (k141_138_11 and k141_292_17 and k141_35_41) or (k141_292_17 and k141_292_18 and k141_35_41)